Path2Models BMID000000142476: Polyketide sugar unit biosynthesis
Organism: Myxococcus stipitatus (strain DSM 14675 / JCM 12634 / Mx s8)
4 reactions and 5 genes.
The model assigns no subsystems; reactions are grouped by the KEGG pathway of their KEGG reaction, so a group may be only a fragment of its pathway. Arrows are two-way because the pipeline did not curate directions.

1. dTDP-6-deoxy-L-talose:NADP+ 4-oxidoreductase (MNXR19172_i), EC 1.1.1.133, 1.1.1.134
   H(+) + dTDP-4-dehydro-6-deoxy-L-mannose(2-) + NADPH <=> NADP(+) + dTDP-6-deoxy-beta-L-mannose  (intracellular)
   Genes: MYSTI_05066
   KEGG R02776, R02777

2. dTDP-4-dehydro-6-deoxy-D-glucose 3,5-epimerase (MNXR20325_i), EC 5.1.3.13
   dTDP-4-dehydro-6-deoxy-L-mannose(2-) <=> dTDP-4-dehydro-6-deoxy-alpha-D-glucose  (intracellular)
   Genes: MYSTI_05064
   KEGG R06514

3. dTDPglucose 4,6-hydro-lyase (MNXR5009_i), EC 4.2.1.46
   H2O + dTDP-4-dehydro-6-deoxy-alpha-D-glucose <=> dTDP-alpha-D-glucose  (intracellular)
   Genes: MYSTI_04467 or MYSTI_05067
   KEGG R06513

4. dTTP:alpha-D-glucose-1-phosphate thymidylyltransferase (MNXR31449_i), EC 2.7.7.24, 2.7.7.33
   H(+) + diphosphate(3-) + dTDP-alpha-D-glucose <=> H(+) + dTTP(3-) + alpha-D-glucose 1-phosphate(2-)  (intracellular)
   Genes: MYSTI_05065
   KEGG R02328